Degradation of aromatic compounds - Hyla sarda (Sardinian treefrog)
KEGG pathway hsq01220
Organism: Hyla sarda (Sardinian treefrog) (Eukaryotes > Animals > Amphibians > Anura)
The steps and any description are KEGG's general ones. This genome's genes are matched to them by orthology.
Only part of this genome's gene assignments is listed here.
Class: Pathway map

## Reactions
* epsilon-Caprolactone => 6-Hydroxyhexanoic acid. epsilon-Caprolactone + H2O <=> 6-Hydroxyhexanoic acid (R03751, EC 3.1.1.17). Catalysed by gluconolactonase: RGN (130357766).
* 6-Hydroxyhexanoic acid => Adipate semialdehyde. 6-Hydroxyhexanoic acid + NADP+ <=> Adipate semialdehyde + NADPH + H+ (R05231, EC 1.1.1.2). Catalysed by alcohol dehydrogenase (NADP+): AKR1A1 (130283493).
* 1-Hydroxymethylnaphthalene => 1-Naphthaldehyde. 1-Hydroxymethylnaphthalene + NAD+ <=> 1-Naphthaldehyde + NADH + H+ (R06917, EC 1.1.1.1). Catalysed by S-(hydroxymethyl)glutathione dehydrogenase / alcohol dehydrogenase: 130362420.
* (2-Naphthyl)methanol => 2-Naphthaldehyde. (2-Naphthyl)methanol + NAD+ <=> 2-Naphthaldehyde + NADH + H+ (R06927, EC 1.1.1.1). Catalysed by S-(hydroxymethyl)glutathione dehydrogenase / alcohol dehydrogenase: 130362420.
